Degradation of aromatic compounds - Hyperoodon ampullatus (northern bottlenose whale)
KEGG pathway hamp01220
Organism: Hyperoodon ampullatus (northern bottlenose whale)
Derived from the reference map by orthology, which does not show that the pathway is active here.
Only part of this genome's gene assignments is listed here.
Class: Pathway map

[Reactions]
  epsilon-Caprolactone => 6-Hydroxyhexanoic acid. epsilon-Caprolactone + H2O <=> 6-Hydroxyhexanoic acid (R03751, EC 3.1.1.17). Catalysed by gluconolactonase: RGN (307069392).
  6-Hydroxyhexanoic acid => Adipate semialdehyde. 6-Hydroxyhexanoic acid + NADP+ <=> Adipate semialdehyde + NADPH + H+ (R05231, EC 1.1.1.2). Catalysed by alcohol dehydrogenase (NADP+): AKR1A1 (307048928).
